AGORA2 Klebsiella pneumoniae subsp pneumoniae ST258 K28BO: Histidine metabolism
Organism: Klebsiella pneumoniae subsp pneumoniae ST258 K28BO
16 reactions and 32 genes.
Reactions are grouped by the subsystem they have in other AGORA2 strains.

reaction | equation | compartment | EC | gene rule | PMID
ATP phosphoribosyltransferase | ATP + 5-Phospho-alpha-D-ribose 1-diphosphate -> Diphosphate + 1-(5-Phosphoribosyl)-ATP | cytoplasm | 2.4.2.17 | - | -
phosphoribosyl-ATP pyrophosphatase | Water + 1-(5-Phosphoribosyl)-ATP -> proton + Diphosphate + 1-(5-Phosphoribosyl)-AMP | cytoplasm | 3.6.1.31 | BN427_RS04795 and BN427_RS04795 | -
phosphoribosyl-AMP cyclohydrolase | Water + 1-(5-Phosphoribosyl)-AMP -> 1-(5-Phosphoribosyl)-5-[(5-phosphoribosylamino)methylideneamino]imidazole-4-carboxamide | cytoplasm | 3.5.4.19 | BN427_RS04795 and BN427_RS04795 | -
1-(5-phosphoribosyl)-5-[(5-phosphoribosylamino)methylideneamino)imidazole-4-carboxamide isomerase | 1-(5-Phosphoribosyl)-5-[(5-phosphoribosylamino)methylideneamino]imidazole-4-carboxamide <-> 5-[(5-phospho-1-deoxyribulos-1-ylamino)methylideneamino]-1-(5-phosphoribosyl)imidazole-4-carboxamide | cytoplasm | 5.3.1.16 | BN427_RS04805 | -
Imidazole-glycerol-3-phosphate synthase | L-glutamine + 5-[(5-phospho-1-deoxyribulos-1-ylamino)methylideneamino]-1-(5-phosphoribosyl)imidazole-4-carboxamide -> 5-Amino-1-(5-Phospho-D-ribosyl)imidazole-4-carboxamide + D-erythro-1-(Imidazol-4-yl)glycerol 3-phosphate + L-glutamate + proton | cytoplasm | 2.4.2.- | BN427_RS04810 and (BN427_RS04800 or WP_002912259.1) | -
imidazoleglycerol-phosphate dehydratase | D-erythro-1-(Imidazol-4-yl)glycerol 3-phosphate -> Water + 3-(Imidazol-4-yl)-2-oxopropyl phosphate | cytoplasm | 4.2.1.19 | BN427_RS04815 or WP_032459233.1 or BN427_RS28085 | -
Histidinol-phosphate aminotransferase (EC 2.6.1.9) | 2-Oxoglutarate + L-Histidinol phosphate <-> L-glutamate + 3-(Imidazol-4-yl)-2-oxopropyl phosphate | cytoplasm | 2.6.1.9 | unknown gene and (WP_002912220.1 or BN427_RS04820) | -
histidinol-phosphatase | Water + L-Histidinol phosphate -> L-Histidinol + hydrogenphosphate | cytoplasm | 3.1.3.15 | BN427_RS04815 | -
histidinol dehydrogenase | Water + L-Histidinol + 2 Nicotinamide adenine dinucleotide -> 3 proton + L-histidine + 2 Nicotinamide adenine dinucleotide - reduced | cytoplasm | 1.1.1.23 | - | -
Histidase | L-histidine -> Ammonium + Urocanate | cytoplasm | 4.3.1.3 | BN427_RS17250 or WP_002895420.1 | -
Urocanase | Water + Urocanate -> 4-Imidazolone-5-propanoate | cytoplasm | 4.2.1.49 | WP_004151699.1 or BN427_RS17255 | -
Imidazolonepropionase | 4-Imidazolone-5-propanoate + Water -> N-Formimidoyl-L-glutamate + proton | cytoplasm | 3.5.2.7 | WP_004151697.1 or BN427_RS17270 | -
formimidoylglutamase | N-Formimidoyl-L-glutamate + Water + proton -> Formamide + L-glutamate | cytoplasm | 3.5.3.8 | BN427_RS17265 or BN427_RS22205 | -
Imidazole Acetaldeyde Dehydrogenase | Water + imidazole-4-acetaldehyde + Nicotinamide adenine dinucleotide -> 2 proton + imidazol-4-ylacetate + Nicotinamide adenine dinucleotide - reduced | cytoplasm | 1.2.1.3 | WP_002915818.1 or WP_002901243.1 or BN427_RS20250 or BN427_RS19220 or WP_004151810.1 or WP_004151779.1 or WP_004151035.1 or WP_004151568.1 or BN427_RS19415 or WP_004152003.1 | -
iad[c] amidohydrolase | Water + Indole-3-acetamide -> indole-3-acetate + Ammonium | cytoplasm | 3.5.1.4 | BN427_RS17545 or BN427_RS06340 | -
N-Formyl-L-aspartate amidohydrolase | Water + N-Formyl-L-aspartate <-> L-aspartate + Formate | cytoplasm | - | BN427_RS16180 or WP_002898927.1 | -

Genes: BN427_RS17265, BN427_RS22205, BN427_RS17250, WP_002895420.1, BN427_RS04815, WP_002912220.1, BN427_RS04820, BN427_RS04810, BN427_RS04800, WP_002912259.1, WP_032459233.1, BN427_RS28085, WP_002915818.1, WP_002901243.1, BN427_RS20250, BN427_RS19220, WP_004151810.1, WP_004151779.1, WP_004151035.1, WP_004151568.1, BN427_RS19415, WP_004152003.1, BN427_RS17545, BN427_RS06340, WP_004151697.1, BN427_RS17270, BN427_RS16180, WP_002898927.1, BN427_RS04795, BN427_RS04805, WP_004151699.1, BN427_RS17255